Pyrimidine metabolism - Streptococcus pyogenes A20 (serotype M1)
KEGG pathway spya00240
Organism: Streptococcus pyogenes A20 (serotype M1) (Prokaryotes > Bacteria > Bacilli > Streptococcus)
The steps and any description are KEGG's general ones. This genome's genes are matched to them by orthology.
Class: Metabolism > Nucleotide metabolism

De novo pyrimidine biosynthesis, glutamine (+ PRPP) => UMP (module M00051, partly present)
1. L-Glutamine => Carbamoyl phosphate. 2 ATP + L-Glutamine + HCO3- + H2O <=> 2 ADP + Orthophosphate + L-Glutamate + Carbamoyl phosphate (R00575, EC 6.3.5.5). Catalysed by carbamoyl-phosphate synthase large subunit: carB (A20_0687); carbamoyl-phosphate synthase small subunit: carA (A20_0686).
2. Carbamoyl phosphate => N-Carbamoyl-L-aspartate. Carbamoyl phosphate + L-Aspartate <=> Orthophosphate + N-Carbamoyl-L-aspartate (R01397, EC 2.1.3.2). Catalysed by aspartate carbamoyltransferase catalytic subunit: pyrB (A20_0685).
3. N-Carbamoyl-L-aspartate <=> (S)-Dihydroorotate. (S)-Dihydroorotate + H2O <=> N-Carbamoyl-L-aspartate (R01993, EC 3.5.2.3). Catalysed by dihydroorotase: pyrC (A20_0751).
4. (S)-Dihydroorotate <=> Orotate. (S)-Dihydroorotate + Fumarate <=> Orotate + Succinate (R01867, EC 1.3.98.1). Catalysed by dihydroorotate dehydrogenase (fumarate): pyrD (A20_1200).
5. Orotate + 5-Phospho-alpha-D-ribose 1-diphosphate <=> Orotidine 5'-phosphate. Orotidine 5'-phosphate + Diphosphate <=> Orotate + 5-Phospho-alpha-D-ribose 1-diphosphate (R01870, EC 2.4.2.10). Catalysed by orotate phosphoribosyltransferase: pyrE (A20_0746).
6. Orotidine 5'-phosphate => UMP. Orotidine 5'-phosphate <=> UMP + CO2 (R00965, EC 4.1.1.23). Catalysed by orotidine-5'-phosphate decarboxylase: pyrF (A20_0745).

Pyrimidine deoxyribonucleotide biosynthesis, UDP => dTTP (module M00938, partly present)
1. UDP => dUDP. dUDP + Thioredoxin disulfide + H2O <=> Thioredoxin + UDP (R02018, EC 1.17.4.1). Catalysed by ribonucleoside-diphosphate reductase alpha chain: nrdE (A20_0401), nrdE1 (A20_1157); ribonucleoside-diphosphate reductase beta chain: nrdF (A20_0399), nrdF (A20_1158).
2. dUDP <=> dUTP. Reaction R02331. No gene is listed for this step.
3. dUTP => dUMP. dUTP + H2O <=> dUMP + Diphosphate (R02100, EC 3.6.1.23). Catalysed by dUTP diphosphatase: A20_0245.
4. dUMP => dTMP. dUMP + 5,10-Methylenetetrahydrofolate <=> Dihydrofolate + dTMP (R02101, EC 2.1.1.45). Catalysed by thymidylate synthase: thyA (A20_0729).
5. dTMP => dTDP. ATP + dTMP <=> ADP + dTDP (R02094, EC 2.7.4.9). Catalysed by dTMP kinase: tmk (A20_0380).
6. dTDP <=> dTTP. Reaction R02093. No gene is listed for this step.

Pyrimidine ribonucleotide biosynthesis, UMP => UDP/UTP,CDP/CTP (module M00052, partly present)
1. UMP <=> UDP. ATP + UMP <=> ADP + UDP (R00158, EC 2.7.4.22). Catalysed by uridylate kinase: pyrH (A20_0429).
2. UDP <=> UTP. Reaction R00156. No gene is listed for this step.
3. UTP => CTP. ATP + UTP + Ammonia <=> ADP + Orthophosphate + CTP (R00571, EC 6.3.4.2). Catalysed by CTP synthase: pyrG (A20_1656c). Alternatively: ATP + UTP + L-Glutamine + H2O <=> ADP + Orthophosphate + CTP + L-Glutamate (R00573, EC 6.3.4.2). Catalysed by CTP synthase: pyrG.
4. CTP <=> CDP. Reaction R00570. No gene is listed for this step.

Further reactions
- 3-Oxopropanoate => 3-Hydroxypropanoate. 3-Hydroxypropanoate + NADP+ <=> 3-Oxopropanoate + NADPH + H+ (R09289, EC 1.1.1.-). Catalysed by 3-hydroxy acid dehydrogenase / malonic semialdehyde reductase: ydfG (A20_0890).
- Uracil => UMP. UMP + Diphosphate <=> Uracil + 5-Phospho-alpha-D-ribose 1-diphosphate (R00966, EC 2.4.2.9). Catalysed by uracil phosphoribosyltransferase: upp (A20_0375); pyrimidine operon attenuation protein / uracil phosphoribosyltransferase: pyrR (A20_0683).
- UMP => Uridine. UMP + H2O <=> Uridine + Orthophosphate (R00963, EC 3.1.3.5, 3.1.3.-). Catalysed by 5'-nucleotidase: A20_0719c; pyrimidine 5'-nucleotidase: yjjG (A20_0829).
- Uridine => UMP. ATP + Uridine <=> ADP + UMP (R00964, EC 2.7.1.48). Catalysed by uridine kinase: udk (A20_1150c).
- Uridine => UMP. UTP + Uridine <=> UDP + UMP (R00967). Catalysed by uridine kinase: udk.
- Uridine => UMP. GTP + Uridine <=> GDP + UMP (R00968, EC 2.7.1.48). Catalysed by uridine kinase: udk.
- Uridine => UMP. ITP + Uridine <=> IDP + UMP (R00970). Catalysed by uridine kinase: udk.
- Uridine <=> Uracil. Uridine + Orthophosphate <=> Uracil + alpha-D-Ribose 1-phosphate (R01876, EC 2.4.2.3). Catalysed by uridine phosphorylase: udp (A20_1634c).
- Uridine => UMP. dGTP + Uridine <=> dGDP + UMP (R01880). Catalysed by uridine kinase: udk.
- Uridine => UMP. dTTP + Uridine <=> dTDP + UMP (R02097). Catalysed by uridine kinase: udk.
- Uridine => UMP. dCTP + Uridine <=> dCDP + UMP (R02327). Catalysed by uridine kinase: udk.
- Uridine => UMP. dUTP + Uridine <=> dUDP + UMP (R02332). Catalysed by uridine kinase: udk.
- dUMP => dUDP. ATP + dUMP <=> ADP + dUDP (R02098, EC 2.7.4.9). Catalysed by dTMP kinase: tmk.
- dUMP => Deoxyuridine. dUMP + H2O <=> Deoxyuridine + Orthophosphate (R02102, EC 3.1.3.5, 3.1.3.-). Catalysed by 5'-nucleotidase: A20_0719c; pyrimidine 5'-nucleotidase: yjjG.
- Deoxyuridine => dUMP. ATP + Deoxyuridine <=> ADP + dUMP (R02099, EC 2.7.1.21). Catalysed by thymidine kinase: tdk (A20_0900).
- Deoxyuridine <=> Uracil. Deoxyuridine + Orthophosphate <=> Uracil + 2-Deoxy-D-ribose 1-phosphate (R02484, EC 2.4.2.3). Catalysed by uridine phosphorylase: udp.
- dTMP => Thymidine. dTMP + H2O <=> Thymidine + Orthophosphate (R01569, EC 3.1.3.5, 3.1.3.-). Catalysed by 5'-nucleotidase: A20_0719c; pyrimidine 5'-nucleotidase: yjjG.
- Thymidine => dTMP. ATP + Thymidine <=> ADP + dTMP (R01567, EC 2.7.1.21). Catalysed by thymidine kinase: tdk.
- UTP => dUTP. UTP + Formate <=> dUTP + CO2 + H2O (R11635, EC 1.1.98.6). Catalysed by ribonucleoside-triphosphate reductase (formate): nrdD (A20_1838c).
- Cytidine => CMP. ATP + Cytidine <=> ADP + CMP (R00513, EC 2.7.1.48). Catalysed by uridine kinase: udk.
- CMP => Cytidine. CMP + H2O <=> Cytidine + Orthophosphate (R00511, EC 3.1.3.5, 3.1.3.-). Catalysed by 5'-nucleotidase: A20_0719c; pyrimidine 5'-nucleotidase: yjjG.
- Cytidine => CMP. UTP + Cytidine <=> UDP + CMP (R00516). Catalysed by uridine kinase: udk.
- CMP <=> CDP. ATP + CMP <=> ADP + CDP (R00512, EC 2.7.4.25). Catalysed by CMP/dCMP kinase: cmk (A20_0662).
- CDP => dCDP. dCDP + Thioredoxin disulfide + H2O <=> Thioredoxin + CDP (R02024, EC 1.17.4.1). Catalysed by ribonucleoside-diphosphate reductase alpha chain: nrdE, nrdE1; ribonucleoside-diphosphate reductase beta chain: nrdF.
- dCMP => dUMP. dCMP + H2O <=> dUMP + Ammonia (R01663, EC 3.5.4.12). Catalysed by dCMP deaminase: comEB (A20_1596c).
- dCMP => Deoxycytidine. dCMP + H2O <=> Deoxycytidine + Orthophosphate (R01664, EC 3.1.3.5, 3.1.3.-). Catalysed by 5'-nucleotidase: A20_0719c; pyrimidine 5'-nucleotidase: yjjG.
- dCMP <=> dCDP. ATP + dCMP <=> ADP + dCDP (R01665, EC 2.7.4.25). Catalysed by CMP/dCMP kinase: cmk.
- Deoxycytidine => Deoxyuridine. Deoxycytidine + H2O <=> Deoxyuridine + Ammonia (R02485, EC 3.5.4.5). Catalysed by cytidine deaminase: cdd (A20_0979c).
- Cytidine => CMP. GTP + Cytidine <=> GDP + CMP (R00517, EC 2.7.1.48). Catalysed by uridine kinase: udk.
- Cytidine => CMP. dATP + Cytidine <=> dADP + CMP (R01548). Catalysed by uridine kinase: udk.
- Cytidine => Uridine. Cytidine + H2O <=> Uridine + Ammonia (R01878, EC 3.5.4.5). Catalysed by cytidine deaminase: cdd.
- Cytidine => CMP. dGTP + Cytidine <=> dGDP + CMP (R02091). Catalysed by uridine kinase: udk.
- Cytidine => CMP. dCTP + Cytidine <=> dCDP + CMP (R02371). Catalysed by uridine kinase: udk.
- Cytidine => CMP. dUTP + Cytidine <=> dUDP + CMP (R02372). Catalysed by uridine kinase: udk.
- CTP => dCTP. CTP + Formate <=> dCTP + CO2 + H2O (R11636, EC 1.1.98.6). Catalysed by ribonucleoside-triphosphate reductase (formate): nrdD.
